Pentose and glucuronate interconversions in Ligilactobacillus acidipiscis DSM 15836
Subsystem of Lactobacillus acidipiscis DSM 15836 (Tjmoutinho/Lactobacillus), a genome-scale metabolic model of Ligilactobacillus acidipiscis DSM 15836. It holds 11 reactions and 17 genes.
The model file names no subsystems; reactions are grouped by the subsystem or pathway that their identifiers have in BiGG, VMH, KEGG or MetaCyc, so a group may be only a fragment of its pathway.

- ATP + D-Ribulose <=> ADP + H+ + D-Ribulose5-phosphate in the cytosol. ATP:D-ribulose 5-phosphotransferase (EC 2.7.1.16, 2.7.1.47), encoded by 1423716_._3_._peg_._2508.
- Xylose <=> D-Lyxulose in the cytosol. D-xylose aldose-ketose-isomerase (EC 5.3.1.5), encoded by 1423716_._3_._peg_._1281.
- UTP + Glucose-1-phosphate <=> PPi + UDP-glucose in the cytosol. UTP:alpha-D-glucose-1-phosphate uridylyltransferase (EC 2.7.7.9), encoded by 1423716_._3_._peg_._1056 or 1423716_._3_._peg_._1444 or 1423716_._3_._peg_._1445.
- H2O + 2 NAD + UDP-glucose <=> 2 NADH + 3 H+ + UDPglucuronate in the cytosol. UDP-glucose:NAD+ 6-oxidoreductase (EC 1.1.1.22), encoded by 1423716_._3_._peg_._431.
- NAD + 2-keto-3-deoxygluconate <=> NADH + H+ + 2,5-Diketo-3-deoxy-D-gluconate in the cytosol. 2-Dehydro-3-deoxy-D-gluconate:NAD+ 5-oxidoreductase (EC 1.1.1.125, 1.1.1.127), encoded by 1423716_._3_._peg_._2471 or 1423716_._3_._peg_._2471.
- NADP + L-Lyxitol <=> NADPH + H+ + L-Arabinose in the cytosol. L-Arabitol:NADP+ 1-oxidoreductase (EC 1.1.1.21), encoded by 1423716_._3_._peg_._1652 or 1423716_._3_._peg_._2258 or 1423716_._3_._peg_._2482 or 1423716_._3_._peg_._321.
- L-Arabinose <=> L-Ribulose in the cytosol. L-Arabinose aldose-ketose-isomerase (EC 5.3.1.4), encoded by 1423716_._3_._peg_._2506 or 1423716_._3_._peg_._789.
- ATP + L-Ribulose <=> ADP + H+ + L-ribulose-5-phosphate in the cytosol. ATP:L-ribulose 5-phosphotransferase (EC 2.7.1.16), encoded by 1423716_._3_._peg_._2508.
- L-ribulose-5-phosphate <=> D-Xylulose5-phosphate in the cytosol. L-ribulose-5-phosphate 4-epimerase (EC 5.1.3.4), encoded by 1423716_._3_._peg_._2507.
- L-ribulose-5-phosphate <=> L-Xylulose 5-phosphate in the cytosol. L-ribulose-5-phosphate 3-epimerase (EC 5.-.-.-, 5.1.3.1, 5.1.3.22), encoded by 1423716_._3_._peg_._1178.
- L-Xylulose 1-phosphate <=> Glycerone-phosphate + Glycolaldehyde in the cytosol. L-xylulose 1-phosphate glycolaldehyde-lyase (glycerone-phosphate-forming) (EC 4.1.2.19), encoded by 1423716_._3_._peg_._1182 or 1423716_._3_._peg_._951.